A KEGG organism pathway
Organism: Paraclostridium sordellii (Prokaryotes > Bacteria > Clostridia > Paraclostridium)
Derived from the reference map by orthology, which does not show that the pathway is active here.
Only part of this genome's gene assignments is listed here.

[Reaction sequence 1]
1) Glycerone phosphate <=> D-Glyceraldehyde 3-phosphate. D-Glyceraldehyde 3-phosphate <=> Glycerone phosphate (R01015, EC 5.3.1.1). Catalysed by triosephosphate isomerase (TIM): RSJ16_02090.
2) D-Glyceraldehyde 3-phosphate <=> 3-Phospho-D-glyceroyl phosphate. D-Glyceraldehyde 3-phosphate + Orthophosphate + NAD+ <=> 3-Phospho-D-glyceroyl phosphate + NADH + H+ (R01061, EC 1.2.1.12). Catalysed by glyceraldehyde 3-phosphate dehydrogenase (phosphorylating): RSJ16_02080, RSJ16_06680.
3) 3-Phospho-D-glyceroyl phosphate <=> 3-Phospho-D-glycerate. ATP + 3-Phospho-D-glycerate <=> ADP + 3-Phospho-D-glyceroyl phosphate (R01512, EC 2.7.2.3). Catalysed by phosphoglycerate kinase: RSJ16_02085.
4) 3-Phospho-D-glycerate <=> 2-Phospho-D-glycerate. 2-Phospho-D-glycerate <=> 3-Phospho-D-glycerate (R01518, EC 5.4.2.11, 5.4.2.12). Catalysed by 2,3-bisphosphoglycerate-dependent phosphoglycerate mutase: RSJ16_04675; 2,3-bisphosphoglycerate-independent phosphoglycerate mutase: RSJ16_02095.
5) 2-Phospho-D-glycerate <=> Phosphoenolpyruvate. 2-Phospho-D-glycerate <=> Phosphoenolpyruvate + H2O (R00658, EC 4.2.1.11). Catalysed by enolase 1/2/3: RSJ16_02100.
6) Phosphoenolpyruvate => Pyruvate. ATP + Pyruvate <=> ADP + Phosphoenolpyruvate (R00200, EC 2.7.1.40). Catalysed by pyruvate kinase: RSJ16_01715.

[Reaction sequence 2]
1) D-Fructose 6-phosphate + D-Glyceraldehyde 3-phosphate <=> D-Erythrose 4-phosphate + D-Xylulose 5-phosphate (R01067, EC 2.2.1.1). Catalysed by transketolase: RSJ16_01505, RSJ16_01510.
2) D-Erythrose 4-phosphate + D-Fructose 6-phosphate <=> Sedoheptulose 7-phosphate + D-Glyceraldehyde 3-phosphate. Sedoheptulose 7-phosphate + D-Glyceraldehyde 3-phosphate <=> D-Erythrose 4-phosphate + D-Fructose 6-phosphate (R08575, EC 2.2.1.2). Catalysed by transaldolase: RSJ16_01365, RSJ16_10525.
3) Sedoheptulose 7-phosphate + D-Glyceraldehyde 3-phosphate <=> D-Ribose 5-phosphate + D-Xylulose 5-phosphate (R01641, EC 2.2.1.1). Catalysed by transketolase: RSJ16_01505, RSJ16_01510.
4) D-Xylulose 5-phosphate <=> D-Ribulose 5-phosphate. D-Ribulose 5-phosphate <=> D-Xylulose 5-phosphate (R01529, EC 5.1.3.1). Catalysed by ribulose-phosphate 3-epimerase: RSJ16_14715.
5) D-Ribulose 5-phosphate <=> D-Ribose 5-phosphate. D-Ribose 5-phosphate <=> D-Ribulose 5-phosphate (R01056, EC 5.3.1.6). Catalysed by ribose 5-phosphate isomerase B: RSJ16_01415.

[Reaction sequence 3]
1) L-Serine => O-Acetyl-L-serine. L-Serine + Acetyl-CoA <=> O-Acetyl-L-serine + CoA (R00586, EC 2.3.1.30). Catalysed by serine O-acetyltransferase: RSJ16_08065, RSJ16_14000.
2) O-Acetyl-L-serine + Hydrogen sulfide => L-Cysteine. O-Acetyl-L-serine + Hydrogen sulfide <=> L-Cysteine + Acetate (R00897, EC 2.5.1.47). Catalysed by cysteine synthase: RSJ16_08060.

[Reaction sequence 4 (genes listed for only part of it)]
1) L-Aspartate => 4-Phospho-L-aspartate. ATP + L-Aspartate <=> ADP + 4-Phospho-L-aspartate (R00480, EC 2.7.2.4). Catalysed by aspartate kinase: RSJ16_04365.
2) 4-Phospho-L-aspartate => L-Aspartate 4-semialdehyde. L-Aspartate 4-semialdehyde + Orthophosphate + NADP+ <=> 4-Phospho-L-aspartate + NADPH + H+ (R02291, EC 1.2.1.11). Catalysed by aspartate-semialdehyde dehydrogenase: RSJ16_05025.
3) L-Aspartate 4-semialdehyde => (2S,4S)-4-Hydroxy-2,3,4,5-tetrahydrodipicolinate. L-Aspartate 4-semialdehyde + Pyruvate <=> (2S,4S)-4-Hydroxy-2,3,4,5-tetrahydrodipicolinate + H2O (R10147, EC 4.3.3.7). Catalysed by 4-hydroxy-tetrahydrodipicolinate synthase: RSJ16_05030.
4) (2S,4S)-4-Hydroxy-2,3,4,5-tetrahydrodipicolinate => 2,3,4,5-Tetrahydrodipicolinate. 2,3,4,5-Tetrahydrodipicolinate + NAD+ + H2O <=> (2S,4S)-4-Hydroxy-2,3,4,5-tetrahydrodipicolinate + NADH + H+ (R04198, EC 1.17.1.8). Catalysed by 4-hydroxy-tetrahydrodipicolinate reductase: RSJ16_02285, RSJ16_05035. Alternatively: 2,3,4,5-Tetrahydrodipicolinate + NADP+ + H2O <=> (2S,4S)-4-Hydroxy-2,3,4,5-tetrahydrodipicolinate + NADPH + H+ (R04199, EC 1.17.1.8). Catalysed by 4-hydroxy-tetrahydrodipicolinate reductase: RSJ16_02285, RSJ16_05035.
5) 2,3,4,5-Tetrahydrodipicolinate => N-Succinyl-2-L-amino-6-oxoheptanedioate. Succinyl-CoA + 2,3,4,5-Tetrahydrodipicolinate + H2O <=> CoA + N-Succinyl-2-L-amino-6-oxoheptanedioate (R04365, EC 2.3.1.117). Catalysed by 2,3,4,5-tetrahydropyridine-2,6-dicarboxylate N-succinyltransferase: RSJ16_05040.
6) N-Succinyl-2-L-amino-6-oxoheptanedioate => N-Succinyl-LL-2,6-diaminoheptanedioate. Reaction R04475.
7) N-Succinyl-LL-2,6-diaminoheptanedioate => LL-2,6-Diaminoheptanedioate. N-Succinyl-LL-2,6-diaminoheptanedioate + H2O <=> Succinate + LL-2,6-Diaminoheptanedioate (R02734, EC 3.5.1.18). Catalysed by succinyl-diaminopimelate desuccinylase: RSJ16_11580, RSJ16_12075.
8) LL-2,6-Diaminoheptanedioate <=> meso-2,6-Diaminoheptanedioate (R02735, EC 5.1.1.7). Catalysed by diaminopimelate epimerase: RSJ16_14795.
9) meso-2,6-Diaminoheptanedioate => L-Lysine. Reaction R00451.

[Reaction sequence 5 (genes listed for only part of it)]
1) Phosphoenolpyruvate + D-Erythrose 4-phosphate => 2-Dehydro-3-deoxy-D-arabino-heptonate 7-phosphate. Phosphoenolpyruvate + D-Erythrose 4-phosphate + H2O <=> 2-Dehydro-3-deoxy-D-arabino-heptonate 7-phosphate + Orthophosphate (R01826, EC 2.5.1.54). Catalysed by 3-deoxy-7-phosphoheptulonate synthase: RSJ16_07050.
2) 2-Dehydro-3-deoxy-D-arabino-heptonate 7-phosphate => 3-Dehydroquinate. 2-Dehydro-3-deoxy-D-arabino-heptonate 7-phosphate <=> 3-Dehydroquinate + Orthophosphate (R03083, EC 4.2.3.4). Catalysed by 3-dehydroquinate synthase: RSJ16_15105.
3) 3-Dehydroquinate => 3-Dehydroshikimate. 3-Dehydroquinate <=> 3-Dehydroshikimate + H2O (R03084, EC 4.2.1.10). Catalysed by 3-dehydroquinate dehydratase II: RSJ16_14370.
4) 3-Dehydroshikimate => Shikimate. Reaction R02413.
5) Shikimate => Shikimate 3-phosphate. ATP + Shikimate <=> ADP + Shikimate 3-phosphate (R02412, EC 2.7.1.71). Catalysed by shikimate kinase: RSJ16_14375.
6) Shikimate 3-phosphate => 5-O-(1-Carboxyvinyl)-3-phosphoshikimate. Phosphoenolpyruvate + Shikimate 3-phosphate <=> Orthophosphate + 5-O-(1-Carboxyvinyl)-3-phosphoshikimate (R03460, EC 2.5.1.19). Catalysed by 3-phosphoshikimate 1-carboxyvinyltransferase: RSJ16_15100.
7) 5-O-(1-Carboxyvinyl)-3-phosphoshikimate => Chorismate. 5-O-(1-Carboxyvinyl)-3-phosphoshikimate <=> Chorismate + Orthophosphate (R01714, EC 4.2.3.5). Catalysed by chorismate synthase: RSJ16_15110.

[Reaction sequence 6 (genes listed for only part of it)]
1) L-Threonine => 2-Oxobutanoate. L-Threonine <=> 2-Oxobutanoate + Ammonia (R00996, EC 4.3.1.19). Catalysed by threonine dehydratase: RSJ16_03210.
2) 2-Oxobutanoate => (S)-2-Aceto-2-hydroxybutanoate. Reaction R08648.
3) (S)-2-Aceto-2-hydroxybutanoate => (R)-3-Hydroxy-3-methyl-2-oxopentanoate. Reaction R05069.
4) (R)-3-Hydroxy-3-methyl-2-oxopentanoate => (R)-2,3-Dihydroxy-3-methylpentanoate. Reaction R05068.
5) (R)-2,3-Dihydroxy-3-methylpentanoate => (S)-3-Methyl-2-oxopentanoic acid. (R)-2,3-Dihydroxy-3-methylpentanoate <=> (S)-3-Methyl-2-oxopentanoic acid + H2O (R05070, EC 4.2.1.9). Catalysed by dihydroxy-acid dehydratase: RSJ16_11640.
6) (S)-3-Methyl-2-oxopentanoic acid <=> L-Isoleucine. L-Isoleucine + 2-Oxoglutarate <=> (S)-3-Methyl-2-oxopentanoic acid + L-Glutamate (R02199, EC 2.6.1.42). Catalysed by branched-chain amino acid aminotransferase: RSJ16_13840.

[Reaction sequence 7 (genes listed for only part of it)]
1) D-Ribulose 5-phosphate + Formaldehyde <=> D-arabino-Hex-3-ulose 6-phosphate. Reaction R05338.
2) D-arabino-Hex-3-ulose 6-phosphate <=> D-Fructose 6-phosphate. Reaction R05339.
3) D-Fructose 6-phosphate <=> D-Fructose 1,6-bisphosphate. ATP + D-Fructose 6-phosphate <=> ADP + D-Fructose 1,6-bisphosphate (R00756, EC 2.7.1.11). Catalysed by 6-phosphofructokinase 1: RSJ16_01710.
4) D-Fructose 1,6-bisphosphate <=> D-Glyceraldehyde 3-phosphate. D-Fructose 1,6-bisphosphate <=> Glycerone phosphate + D-Glyceraldehyde 3-phosphate (R01068, EC 4.1.2.13). Catalysed by fructose-bisphosphate aldolase, class II: RSJ16_16015.

[Further reactions]
(R)-2,3-Dihydroxy-3-methylbutanoate => 3-Methyl-2-oxobutanoic acid. (R)-2,3-Dihydroxy-3-methylbutanoate <=> 3-Methyl-2-oxobutanoic acid + H2O (R04441, EC 4.2.1.9). Catalysed by dihydroxy-acid dehydratase: RSJ16_11640.
3-Methyl-2-oxobutanoic acid <=> L-Valine. L-Valine + 2-Oxoglutarate <=> 3-Methyl-2-oxobutanoic acid + L-Glutamate (R01214, EC 2.6.1.42). Catalysed by branched-chain amino acid aminotransferase: RSJ16_13840.
N6-Acetyl-LL-2,6-diaminoheptanedioate => LL-2,6-Diaminoheptanedioate. N6-Acetyl-LL-2,6-diaminoheptanedioate + H2O <=> Acetate + LL-2,6-Diaminoheptanedioate (R02733, EC 3.5.1.47). Catalysed by N-acetyldiaminopimelate deacetylase: RSJ16_02050.
L-Cystathionine => L-Homocysteine. L-Cystathionine + H2O <=> L-Homocysteine + Ammonia + Pyruvate (R01286, EC 4.4.1.13). Catalysed by cysteine-S-conjugate beta-lyase: RSJ16_04195, RSJ16_10945.
2,3,4,5-Tetrahydrodipicolinate => LL-2,6-Diaminoheptanedioate. LL-2,6-Diaminoheptanedioate + 2-Oxoglutarate <=> 2,3,4,5-Tetrahydrodipicolinate + L-Glutamate + H2O (R07613, EC 2.6.1.83). Catalysed by LL-diaminopimelate aminotransferase: RSJ16_15615.
L-Methionine => S-Adenosyl-L-methionine. Orthophosphate + Diphosphate + S-Adenosyl-L-methionine <=> ATP + L-Methionine + H2O (R00177, EC 2.5.1.6). Catalysed by S-adenosylmethionine synthetase: RSJ16_04545, RSJ16_16840.
S-Adenosyl-L-homocysteine => S-Ribosyl-L-homocysteine. S-Adenosyl-L-homocysteine + H2O <=> S-Ribosyl-L-homocysteine + Adenine (R00194, EC 3.2.2.9). Catalysed by adenosylhomocysteine nucleosidase: RSJ16_05590, RSJ16_06070, RSJ16_14845.
Carbamoyl phosphate + L-Ornithine => L-Citrulline. Carbamoyl phosphate + L-Ornithine <=> Orthophosphate + L-Citrulline (R01398, EC 2.1.3.3). Catalysed by ornithine carbamoyltransferase: RSJ16_04490.
L-Arginine => L-Ornithine + Urea. L-Arginine + H2O <=> L-Ornithine + Urea (R00551, EC 3.5.3.1). Catalysed by arginase: RSJ16_03015.
(S)-1-Pyrroline-5-carboxylate => L-Proline. L-Proline + NADP+ <=> (S)-1-Pyrroline-5-carboxylate + NADPH + H+ (R01251, EC 1.5.1.2). Catalysed by pyrroline-5-carboxylate reductase: RSJ16_12035.
O-Phospho-L-serine => L-Serine. O-Phospho-L-serine + H2O <=> L-Serine + Orthophosphate (R00582, EC 3.1.3.3). Catalysed by phosphoserine phosphatase: RSJ16_09645.
Chorismate <=> Prephenate (R01715, EC 5.4.99.5). Catalysed by chorismate mutase: RSJ16_09635.
Phenylpyruvate => L-Phenylalanine. L-Phenylalanine + 2-Oxoglutarate <=> Phenylpyruvate + L-Glutamate (R00694, EC 2.6.1.1, 2.6.1.9). Catalysed by aspartate aminotransferase: RSJ16_00995, RSJ16_01125, RSJ16_10950, RSJ16_13295; histidinol-phosphate aminotransferase: RSJ16_13545.
3-(4-Hydroxyphenyl)pyruvate => L-Tyrosine. L-Tyrosine + 2-Oxoglutarate <=> 3-(4-Hydroxyphenyl)pyruvate + L-Glutamate (R00734, EC 2.6.1.1, 2.6.1.9). Catalysed by aspartate aminotransferase: RSJ16_00995, RSJ16_01125, RSJ16_10950, RSJ16_13295; histidinol-phosphate aminotransferase: RSJ16_13545.
D-Ribose 5-phosphate => 5-Phospho-alpha-D-ribose 1-diphosphate. ATP + D-Ribose 5-phosphate <=> AMP + 5-Phospho-alpha-D-ribose 1-diphosphate (R01049, EC 2.7.6.1). Catalysed by ribose-phosphate pyrophosphokinase: RSJ16_01230.
3-(Imidazol-4-yl)-2-oxopropyl phosphate => L-Histidinol phosphate. L-Histidinol phosphate + 2-Oxoglutarate <=> 3-(Imidazol-4-yl)-2-oxopropyl phosphate + L-Glutamate (R03243, EC 2.6.1.9). Catalysed by histidinol-phosphate aminotransferase: RSJ16_13545.
L-Histidinol phosphate => L-Histidinol. L-Histidinol phosphate + H2O <=> L-Histidinol + Orthophosphate (R03013, EC 3.1.3.15). Catalysed by histidinol-phosphatase (PHP family): RSJ16_02950, RSJ16_11525.
Pyruvate => Oxaloacetate. ATP + Pyruvate + HCO3- <=> ADP + Orthophosphate + Oxaloacetate (R00344, EC 6.4.1.1). Catalysed by pyruvate carboxylase: RSJ16_03960.
L-Aspartate <=> Oxaloacetate. L-Aspartate + 2-Oxoglutarate <=> Oxaloacetate + L-Glutamate (R00355, EC 2.6.1.1). Catalysed by aspartate aminotransferase: RSJ16_00995, RSJ16_01125, RSJ16_10950, RSJ16_13295.
L-Aspartate => L-Alanine. L-Aspartate <=> L-Alanine + CO2 (R00397, EC 4.1.1.12). Catalysed by aspartate 4-decarboxylase: RSJ16_04440.
L-Aspartate => L-Asparagine. ATP + L-Aspartate + Ammonia <=> AMP + Diphosphate + L-Asparagine (R00483, EC 6.3.1.1). Catalysed by aspartate--ammonia ligase: RSJ16_15195.
L-Aspartate => L-Asparagine. ATP + L-Aspartate + L-Glutamine + H2O <=> AMP + Diphosphate + L-Asparagine + L-Glutamate (R00578, EC 6.3.5.4). Catalysed by asparagine synthase (glutamine-hydrolysing): RSJ16_07195.
L-Glutamate => L-Glutamine. ATP + L-Glutamate + Ammonia <=> ADP + Orthophosphate + L-Glutamine (R00253, EC 6.3.1.2). Catalysed by glutamine synthetase: RSJ16_13270.
L-Glutamine => L-Glutamate. 2 L-Glutamate + NADP+ <=> L-Glutamine + 2-Oxoglutarate + NADPH + H+ (R00114, EC 1.4.1.13). Catalysed by glutamate synthase (NADPH) small chain: RSJ16_12010, RSJ16_13325.
Glycine <=> L-Serine. 5,10-Methylenetetrahydrofolate + Glycine + H2O <=> Tetrahydrofolate + L-Serine (R00945, EC 2.1.2.1). Catalysed by glycine hydroxymethyltransferase: RSJ16_15355.
L-Serine => Pyruvate. L-Serine <=> Pyruvate + Ammonia (R00220, EC 4.3.1.17, 4.3.1.19). Catalysed by L-serine dehydratase: RSJ16_03220, RSJ16_03225; threonine dehydratase: RSJ16_03210.
(S)-1-Pyrroline-5-carboxylate => L-Proline. L-Proline + NAD+ <=> (S)-1-Pyrroline-5-carboxylate + NADH + H+ (R01248, EC 1.5.1.2). Catalysed by pyrroline-5-carboxylate reductase: RSJ16_12035.
O-Phospho-L-serine => L-Cysteine. O-Phospho-L-serine + Hydrogen sulfide <=> L-Cysteine + Orthophosphate (R07274, EC 2.5.1.47). Catalysed by cysteine synthase: RSJ16_08060.
L-Leucine <=> 4-Methyl-2-oxopentanoate. L-Leucine + 2-Oxoglutarate <=> 4-Methyl-2-oxopentanoate + L-Glutamate (R01090, EC 2.6.1.42). Catalysed by branched-chain amino acid aminotransferase: RSJ16_13840.

Name of this pathway: Biosynthesis of amino acids - Paraclostridium sordellii
KEGG pathway psor01230
Class: Pathway map

This map presents a modular architecture of the biosynthesis pathways of twenty amino acids, which may be viewed as consisting of the core part and its extensions. The core part is the KEGG module for conversion of three-carbon compounds from glyceraldehyde-3P to pyruvate, together with the pathways around serine and glycine. This KEGG module is the most conserved one in the KEGG MODULE database and is found in almost all the completely sequenced genomes. The extensions are the pathways containing the reaction modules RM001, RM033, RM032, and RM002 for biosynthesis of branched-chain amino acids (left) and basic amino acids (bottom), and the pathways for biosynthesis of histidine and aromatic amino acids (top right). It is interesting to note that the so-called essential amino acids that cannot be synthesized in human and other organisms generally appear in these extensions. Furthermore, the bottom extension of basic amino acids appears to be most divergent containing multiple pathways for lysine biosynthesis and multiple gene sets for arginine biosynthesis.

[Modules complete in this genome]
Cysteine biosynthesis, serine => cysteine (M00021)
Glycolysis, core module involving three-carbon compounds (M00002)
PRPP biosynthesis, ribose-5P => PRPP (M00005)
Pentose phosphate pathway, non-oxidative phase, fructose-6P => ribose-5P (M00007)
